# Fatty acid biosynthesis - Rickettsia amblyommatis GAT-30V
KEGG pathway ram00061
Organism: Rickettsia amblyommatis GAT-30V (Prokaryotes > Bacteria > Alphaproteobacteria > Rickettsia)
Derived from the reference map by orthology, which does not show that the pathway is active here.
Class: Metabolism > Lipid metabolism

## Fatty acid biosynthesis, elongation (module M00083, complete in this genome)
Step 1: Acetyl-[acyl-carrier protein] + Malonyl-[acyl-carrier protein] => Acetoacetyl-[acp]. Acetyl-[acyl-carrier protein] + Malonyl-[acyl-carrier protein] <=> Acetoacetyl-[acp] + CO2 + Acyl-carrier protein (R04355, EC 2.3.1.179). Catalysed by 3-oxoacyl-[acyl-carrier-protein] synthase II: MCE_07510.
Step 2: Acetoacetyl-[acp] <=> (3R)-3-Hydroxybutanoyl-[acyl-carrier protein]. (3R)-3-Hydroxybutanoyl-[acyl-carrier protein] + NADP+ <=> Acetoacetyl-[acp] + NADPH + H+ (R04533, EC 1.1.1.100). Catalysed by 3-oxoacyl-[acyl-carrier protein] reductase: fabG (MCE_07500).
Step 3: (3R)-3-Hydroxybutanoyl-[acyl-carrier protein] <=> But-2-enoyl-[acyl-carrier protein]. (3R)-3-Hydroxybutanoyl-[acyl-carrier protein] <=> But-2-enoyl-[acyl-carrier protein] + H2O (R04428, EC 4.2.1.59). Catalysed by 3-hydroxyacyl-[acyl-carrier-protein] dehydratase: fabZ (MCE_00560).
Step 4: But-2-enoyl-[acyl-carrier protein] <=> Butyryl-[acp]. Butyryl-[acp] + NAD+ <=> But-2-enoyl-[acyl-carrier protein] + NADH + H+ (R04429, EC 1.3.1.9). Catalysed by enoyl-[acyl-carrier protein] reductase I: MCE_03330. Alternatively: Butyryl-[acp] + NADP+ <=> But-2-enoyl-[acyl-carrier protein] + NADPH + H+ (R04430, EC 1.3.1.10). Catalysed by enoyl-[acyl-carrier protein] reductase I: MCE_03330.
Step 5: Butyryl-[acp] + Malonyl-[acyl-carrier protein] => 3-Oxohexanoyl-[acp]. Butyryl-[acp] + Malonyl-[acyl-carrier protein] <=> 3-Oxohexanoyl-[acp] + CO2 + Acyl-carrier protein (R04952, EC 2.3.1.179). Catalysed by 3-oxoacyl-[acyl-carrier-protein] synthase II: MCE_07510.
Step 6: 3-Oxohexanoyl-[acp] <=> (3R)-3-Hydroxyhexanoyl-[acyl-carrier protein]. (3R)-3-Hydroxyhexanoyl-[acyl-carrier protein] + NADP+ <=> 3-Oxohexanoyl-[acp] + NADPH + H+ (R04953, EC 1.1.1.100). Catalysed by 3-oxoacyl-[acyl-carrier protein] reductase: fabG.
Step 7: (3R)-3-Hydroxyhexanoyl-[acyl-carrier protein] <=> trans-Hex-2-enoyl-[acp]. (3R)-3-Hydroxyhexanoyl-[acyl-carrier protein] <=> trans-Hex-2-enoyl-[acp] + H2O (R04954, EC 4.2.1.59). Catalysed by 3-hydroxyacyl-[acyl-carrier-protein] dehydratase: fabZ.
Step 8: trans-Hex-2-enoyl-[acp] <=> Hexanoyl-[acp]. Hexanoyl-[acp] + NAD+ <=> trans-Hex-2-enoyl-[acp] + NADH + H+ (R04955, EC 1.3.1.9). Catalysed by enoyl-[acyl-carrier protein] reductase I: MCE_03330. Alternatively: Hexanoyl-[acp] + NADP+ <=> trans-Hex-2-enoyl-[acp] + NADPH + H+ (R04956, EC 1.3.1.10). Catalysed by enoyl-[acyl-carrier protein] reductase I: MCE_03330.
Step 9: Hexanoyl-[acp] + Malonyl-[acyl-carrier protein] => 3-Oxooctanoyl-[acp]. Hexanoyl-[acp] + Malonyl-[acyl-carrier protein] <=> 3-Oxooctanoyl-[acp] + CO2 + Acyl-carrier protein (R04957, EC 2.3.1.179). Catalysed by 3-oxoacyl-[acyl-carrier-protein] synthase II: MCE_07510.
Step 10: 3-Oxooctanoyl-[acp] <=> (3R)-3-Hydroxyoctanoyl-[acyl-carrier protein]. (3R)-3-Hydroxyoctanoyl-[acyl-carrier protein] + NADP+ <=> 3-Oxooctanoyl-[acp] + NADPH + H+ (R04536, EC 1.1.1.100). Catalysed by 3-oxoacyl-[acyl-carrier protein] reductase: fabG.
Step 11: (3R)-3-Hydroxyoctanoyl-[acyl-carrier protein] <=> trans-Oct-2-enoyl-[acp]. (3R)-3-Hydroxyoctanoyl-[acyl-carrier protein] <=> trans-Oct-2-enoyl-[acp] + H2O (R04537, EC 4.2.1.59). Catalysed by 3-hydroxyacyl-[acyl-carrier-protein] dehydratase: fabZ.
Step 12: trans-Oct-2-enoyl-[acp] <=> Octanoyl-[acp]. Octanoyl-[acp] + NAD+ <=> trans-Oct-2-enoyl-[acp] + NADH + H+ (R04958, EC 1.3.1.9). Catalysed by enoyl-[acyl-carrier protein] reductase I: MCE_03330. Alternatively: Octanoyl-[acp] + NADP+ <=> trans-Oct-2-enoyl-[acp] + NADPH + H+ (R04959, EC 1.3.1.10). Catalysed by enoyl-[acyl-carrier protein] reductase I: MCE_03330.
Step 13: Octanoyl-[acp] + Malonyl-[acyl-carrier protein] => 3-Oxodecanoyl-[acp]. Octanoyl-[acp] + Malonyl-[acyl-carrier protein] <=> 3-Oxodecanoyl-[acp] + CO2 + Acyl-carrier protein (R04960, EC 2.3.1.179). Catalysed by 3-oxoacyl-[acyl-carrier-protein] synthase II: MCE_07510.
Step 14: 3-Oxodecanoyl-[acp] <=> (3R)-3-Hydroxydecanoyl-[acyl-carrier protein]. (3R)-3-Hydroxydecanoyl-[acyl-carrier protein] + NADP+ <=> 3-Oxodecanoyl-[acp] + NADPH (R04534, EC 1.1.1.100). Catalysed by 3-oxoacyl-[acyl-carrier protein] reductase: fabG.
Step 15: (3R)-3-Hydroxydecanoyl-[acyl-carrier protein] <=> trans-Dec-2-enoyl-[acp]. (3R)-3-Hydroxydecanoyl-[acyl-carrier protein] <=> trans-Dec-2-enoyl-[acp] + H2O (R04535, EC 4.2.1.59). Catalysed by 3-hydroxyacyl-[acyl-carrier-protein] dehydratase: fabZ.
Step 16: trans-Dec-2-enoyl-[acp] <=> Decanoyl-[acp]. Decanoyl-[acp] + NAD+ <=> trans-Dec-2-enoyl-[acp] + NADH + H+ (R04961, EC 1.3.1.9). Catalysed by enoyl-[acyl-carrier protein] reductase I: MCE_03330. Alternatively: Decanoyl-[acp] + NADP+ <=> trans-Dec-2-enoyl-[acp] + NADPH + H+ (R04962, EC 1.3.1.10). Catalysed by enoyl-[acyl-carrier protein] reductase I: MCE_03330.
Step 17: Decanoyl-[acp] + Malonyl-[acyl-carrier protein] => 3-Oxododecanoyl-[acp]. Decanoyl-[acp] + Malonyl-[acyl-carrier protein] <=> 3-Oxododecanoyl-[acp] + CO2 + Acyl-carrier protein (R04963, EC 2.3.1.179). Catalysed by 3-oxoacyl-[acyl-carrier-protein] synthase II: MCE_07510.
Step 18: 3-Oxododecanoyl-[acp] <=> (3R)-3-Hydroxydodecanoyl-[acyl-carrier protein]. (3R)-3-Hydroxydodecanoyl-[acyl-carrier protein] + NADP+ <=> 3-Oxododecanoyl-[acp] + NADPH + H+ (R04964, EC 1.1.1.100). Catalysed by 3-oxoacyl-[acyl-carrier protein] reductase: fabG.
Step 19: (3R)-3-Hydroxydodecanoyl-[acyl-carrier protein] <=> trans-Dodec-2-enoyl-[acp]. (3R)-3-Hydroxydodecanoyl-[acyl-carrier protein] <=> trans-Dodec-2-enoyl-[acp] + H2O (R04965, EC 4.2.1.59). Catalysed by 3-hydroxyacyl-[acyl-carrier-protein] dehydratase: fabZ.
Step 20: trans-Dodec-2-enoyl-[acp] <=> Dodecanoyl-[acyl-carrier protein]. Dodecanoyl-[acyl-carrier protein] + NAD+ <=> trans-Dodec-2-enoyl-[acp] + NADH + H+ (R04724, EC 1.3.1.9). Catalysed by enoyl-[acyl-carrier protein] reductase I: MCE_03330. Alternatively: Dodecanoyl-[acyl-carrier protein] + NADP+ <=> trans-Dodec-2-enoyl-[acp] + NADPH + H+ (R04725, EC 1.3.1.10). Catalysed by enoyl-[acyl-carrier protein] reductase I: MCE_03330.
Step 21: Dodecanoyl-[acyl-carrier protein] + Malonyl-[acyl-carrier protein] => 3-Oxotetradecanoyl-[acp]. Dodecanoyl-[acyl-carrier protein] + Malonyl-[acyl-carrier protein] <=> 3-Oxotetradecanoyl-[acp] + CO2 + Acyl-carrier protein (R04726, EC 2.3.1.179). Catalysed by 3-oxoacyl-[acyl-carrier-protein] synthase II: MCE_07510.
Step 22: 3-Oxotetradecanoyl-[acp] <=> (3R)-3-Hydroxytetradecanoyl-[acyl-carrier protein]. (3R)-3-Hydroxytetradecanoyl-[acyl-carrier protein] + NADP+ <=> 3-Oxotetradecanoyl-[acp] + NADPH + H+ (R04566, EC 1.1.1.100). Catalysed by 3-oxoacyl-[acyl-carrier protein] reductase: fabG.
Step 23: (3R)-3-Hydroxytetradecanoyl-[acyl-carrier protein] <=> trans-Tetradec-2-enoyl-[acp]. (3R)-3-Hydroxytetradecanoyl-[acyl-carrier protein] <=> trans-Tetradec-2-enoyl-[acp] + H2O (R04568, EC 4.2.1.59). Catalysed by 3-hydroxyacyl-[acyl-carrier-protein] dehydratase: fabZ.
Step 24: trans-Tetradec-2-enoyl-[acp] <=> Tetradecanoyl-[acp]. Tetradecanoyl-[acp] + NAD+ <=> trans-Tetradec-2-enoyl-[acp] + NADH + H+ (R04966, EC 1.3.1.9). Catalysed by enoyl-[acyl-carrier protein] reductase I: MCE_03330. Alternatively: Tetradecanoyl-[acp] + NADP+ <=> trans-Tetradec-2-enoyl-[acp] + NADPH + H+ (R04967, EC 1.3.1.10). Catalysed by enoyl-[acyl-carrier protein] reductase I: MCE_03330.
Step 25: Tetradecanoyl-[acp] + Malonyl-[acyl-carrier protein] => 3-Oxohexadecanoyl-[acp]. Tetradecanoyl-[acp] + Malonyl-[acyl-carrier protein] <=> 3-Oxohexadecanoyl-[acp] + CO2 + Acyl-carrier protein (R04968, EC 2.3.1.179). Catalysed by 3-oxoacyl-[acyl-carrier-protein] synthase II: MCE_07510.
Step 26: 3-Oxohexadecanoyl-[acp] <=> (3R)-3-Hydroxypalmitoyl-[acyl-carrier protein]. (3R)-3-Hydroxypalmitoyl-[acyl-carrier protein] + NADP+ <=> 3-Oxohexadecanoyl-[acp] + NADPH + H+ (R04543, EC 1.1.1.100). Catalysed by 3-oxoacyl-[acyl-carrier protein] reductase: fabG.
Step 27: (3R)-3-Hydroxypalmitoyl-[acyl-carrier protein] <=> trans-Hexadec-2-enoyl-[acp]. (3R)-3-Hydroxypalmitoyl-[acyl-carrier protein] <=> trans-Hexadec-2-enoyl-[acp] + H2O (R04544, EC 4.2.1.59). Catalysed by 3-hydroxyacyl-[acyl-carrier-protein] dehydratase: fabZ.
Step 28: trans-Hexadec-2-enoyl-[acp] <=> Hexadecanoyl-[acp]. Hexadecanoyl-[acp] + NAD+ <=> trans-Hexadec-2-enoyl-[acp] + NADH + H+ (R04969, EC 1.3.1.9). Catalysed by enoyl-[acyl-carrier protein] reductase I: MCE_03330. Alternatively: Hexadecanoyl-[acp] + NADP+ <=> trans-Hexadec-2-enoyl-[acp] + NADPH + H+ (R04970, EC 1.3.1.10). Catalysed by enoyl-[acyl-carrier protein] reductase I: MCE_03330.

## Fatty acid biosynthesis, initiation (module M00082, partly present)
Step 1: Acetyl-CoA <=> Malonyl-CoA. Reaction R00742. No gene is listed for this step.
Step 2: Malonyl-CoA => Malonyl-[acyl-carrier protein]. Malonyl-CoA + Acyl-carrier protein <=> CoA + Malonyl-[acyl-carrier protein] (R01626, EC 2.3.1.39). Catalysed by [acyl-carrier-protein] S-malonyltransferase: MCE_07175.
Step 3: From the substrate of step 1: Acetyl-CoA => Acetyl-[acyl-carrier protein]. Reaction R01624. No gene is listed for this step.
Step 4: Acetyl-[acyl-carrier protein] + Malonyl-[acyl-carrier protein] => Acetoacetyl-[acp]. Reaction R04355 (MCE_07510), as in step 1 of module M00083.
  Alternative to steps 3-4: Acetyl-CoA + Malonyl-[acyl-carrier protein] => Acetoacetyl-[acp]. Acetyl-CoA + Malonyl-[acyl-carrier protein] <=> Acetoacetyl-[acp] + CoA + CO2 (R10707, EC 2.3.1.180). Catalysed by 3-oxoacyl-[acyl-carrier-protein] synthase III: MCE_07565.

## Further reactions
  Acyl-[acyl-carrier protein] + Malonyl-[acyl-carrier protein] => 3-Oxoacyl-[acyl-carrier protein]. Acyl-[acyl-carrier protein] + Malonyl-[acyl-carrier protein] <=> 3-Oxoacyl-[acyl-carrier protein] + CO2 + Acyl-carrier protein (R02768, EC 2.3.1.179). Catalysed by 3-oxoacyl-[acyl-carrier-protein] synthase II: MCE_07510.
  3-Oxoacyl-[acyl-carrier protein] <=> (3R)-3-Hydroxyacyl-[acyl-carrier protein]. (3R)-3-Hydroxyacyl-[acyl-carrier protein] + NADP+ <=> 3-Oxoacyl-[acyl-carrier protein] + NADPH + H+ (R02767, EC 1.1.1.100). Catalysed by 3-oxoacyl-[acyl-carrier protein] reductase: fabG.
  (3R)-3-Hydroxyacyl-[acyl-carrier protein] <=> trans-2,3-Dehydroacyl-[acyl-carrier protein]. (3R)-3-Hydroxyacyl-[acyl-carrier protein] <=> trans-2,3-Dehydroacyl-[acyl-carrier protein] + H2O (R10208, EC 4.2.1.59). Catalysed by 3-hydroxyacyl-[acyl-carrier-protein] dehydratase: fabZ.
  trans-2,3-Dehydroacyl-[acyl-carrier protein] <=> Acyl-[acyl-carrier protein]. Acyl-[acyl-carrier protein] + NAD+ <=> trans-2,3-Dehydroacyl-[acyl-carrier protein] + NADH + H+ (R01403, EC 1.3.1.9). Catalysed by enoyl-[acyl-carrier protein] reductase I: MCE_03330.
  trans-2,3-Dehydroacyl-[acyl-carrier protein] <=> Acyl-[acyl-carrier protein]. Acyl-[acyl-carrier protein] + NADP+ <=> trans-2,3-Dehydroacyl-[acyl-carrier protein] + NADPH + H+ (R01404, EC 1.3.1.10). Catalysed by enoyl-[acyl-carrier protein] reductase I: MCE_03330.
  Hexadecanoyl-[acp] + Malonyl-[acyl-carrier protein] => 3-Oxostearoyl-[acp]. Hexadecanoyl-[acp] + Malonyl-[acyl-carrier protein] <=> 3-Oxostearoyl-[acp] + Acyl-carrier protein + CO2 (R07762, EC 2.3.1.179). Catalysed by 3-oxoacyl-[acyl-carrier-protein] synthase II: MCE_07510.
  3-Oxostearoyl-[acp] <=> (3R)-3-Hydroxyoctadecanoyl-[acyl-carrier protein]. 3-Oxostearoyl-[acp] + NADPH + H+ <=> (3R)-3-Hydroxyoctadecanoyl-[acyl-carrier protein] + NADP+ (R07763, EC 1.1.1.100). Catalysed by 3-oxoacyl-[acyl-carrier protein] reductase: fabG.
  (3R)-3-Hydroxyoctadecanoyl-[acyl-carrier protein] <=> (2E)-Octadecenoyl-[acp]. (3R)-3-Hydroxyoctadecanoyl-[acyl-carrier protein] <=> (2E)-Octadecenoyl-[acp] + H2O (R07764, EC 2.3.1.-, 4.2.1.-). Catalysed by 3-hydroxyacyl-[acyl-carrier-protein] dehydratase: fabZ.
  (2E)-Octadecenoyl-[acp] <=> Octadecanoyl-[acyl-carrier protein]. (2E)-Octadecenoyl-[acp] + NADH + H+ <=> Octadecanoyl-[acyl-carrier protein] + NAD+ (R07765, EC 1.3.1.9). Catalysed by enoyl-[acyl-carrier protein] reductase I: MCE_03330.

## Modules complete in this genome
  Fatty acid biosynthesis, elongation (M00083)
